bile acid biosynthesis, neutral pathway in an organism or community that the file does not name
Subsystem of filtered-Reactions.tbl (DriesClose/Validation-PaRMMoSaHN), a genome-scale metabolic model of an organism or community that the file does not name. It holds 3 reactions.

1. 3alpha,7alpha,12alpha-trihydroxy-5beta-cholanoyl-CoA:propanoyl-CoA C-acyltransferase (rxn02639_c0), EC 2.3.1.176, 2.3.1.154
   Propionyl-CoA + Choloyl-CoA ⇌ CoA + 3alpha,7alpha,12alpha-Trihydroxy-5beta-24-oxocholestanoyl-CoA  (cytosol)

2. 4,8,12-Trimethyltridecanoyl-CoA:propanoyl-CoA C2-4,8,12-trimethyltridecanoyltransferase (rxn03636_c0), EC 2.3.1.176, 2.3.1.154
   Propionyl-CoA + 4,8,12-Trimethyltridecanoyl-CoA ⇌ CoA + 3-Oxopristanoyl-CoA  (cytosol)

3. Propanoyl-CoA:acetyl-CoA C-acyltransferase (rxn14138_c0), EC 2.3.1.176, 2.3.1.154
   Propionyl-CoA + Chenodeoxycholoyl-CoA ⇌ CoA + 3alpha,7alpha-Dihydroxy-5beta-24-oxocholestanoyl-CoA  (cytosol)